One subsystem of Coproplasma_stercorigallinarum_corn_gapFilled_adapted (ParkinsonLab/Chicken_microbiome), a genome-scale metabolic model of an organism or community that the file does not name: 30 reactions and 6 genes.

1. ATP:pyruvate 2-O-phosphotransferase, EC 2.7.1.40
   H+ + ADP + Phosphoenolpyruvate => Pyruvate + ATP  (cytosol)
   Genes: k141_855_605_1930

2. GTP:pyruvate 2-O-phosphotransferase, EC 2.7.1.40
   H+ + Phosphoenolpyruvate + GDP => Pyruvate + GTP  (cytosol)
   Genes: k141_855_605_1930

3. UTP:pyruvate 2-O-phosphotransferase, EC 2.7.1.40
   H+ + UDP + Phosphoenolpyruvate => Pyruvate + UTP  (cytosol)
   Genes: k141_855_605_1930

4. UTP:D-fructose-6-phosphate 1-phosphotransferase, EC 2.7.1.11
   UTP + D-fructose-6-phosphate => H+ + UDP + D-fructose-1,6-bisphosphate  (cytosol)
   Genes: k141_1131_3232_2135 or k141_181_2084_1245

5. D-fructose-1,6-bisphosphate D-glyceraldehyde-3-phosphate-lyase (glycerone-phosphate-forming), EC 4.1.2.13, 4.1.2.7
   D-fructose-1,6-bisphosphate <=> Glyceraldehyde3-phosphate + Glycerone-phosphate  (cytosol)
   Genes: k141_1305_566_1429

6. Sedoheptulose 1,7-bisphosphate D-glyceraldehyde-3-phosphate-lyase, EC 4.1.2.13, 4.1.2.7
   Sedoheptulose 1,7-bisphosphate <=> D-Erythrose4-phosphate + Glycerone-phosphate  (cytosol)
   Genes: k141_1305_566_1429

7. D-Fructose 1-phosphate D-glyceraldehyde-3-phosphate-lyase, EC 4.1.2.13, 4.1.2.7
   D-fructose-1-phosphate <=> D-Glyceraldehyde + Glycerone-phosphate  (cytosol)
   Genes: k141_1305_566_1429

8. beta-D-fructose-1,6-bisphosphate D-glyceraldehyde-3-phosphate-lyase (glycerone-phosphate-forming), EC 4.1.2.13, 4.1.2.7
   1,6-di-O-phosphonato-beta-D-fructofuranose <=> Glyceraldehyde3-phosphate + Glycerone-phosphate  (cytosol)
   Genes: k141_1305_566_1429

9. UTP:Sedoheptulose 7-phosphate 1-phosphotransferase, EC 2.7.1.11
   UTP + Sedoheptulose7-phosphate => H+ + UDP + Sedoheptulose 1,7-bisphosphate  (cytosol)
   Genes: k141_1131_3232_2135 or k141_181_2084_1245

10. UTP:D-Tagatose 6-phosphate 1-phosphotransferase, EC 2.7.1.11
   UTP + D-Tagatose 6-phosphate => H+ + UDP + D-Tagatose 1,6-biphosphate  (cytosol)
   Genes: k141_1131_3232_2135 or k141_181_2084_1245

11. UTP:D-fructose-6-phosphate 1-phosphotransferase, EC 2.7.1.11
   UTP + 6-O-phosphonato-beta-D-fructofuranose => H+ + UDP + 1,6-di-O-phosphonato-beta-D-fructofuranose  (cytosol)
   Genes: k141_1131_3232_2135 or k141_181_2084_1245

12. ATP:D-fructose-6-phosphate 1-phosphotransferase, EC 2.7.1.11
   ATP + D-fructose-6-phosphate => H+ + ADP + D-fructose-1,6-bisphosphate  (cytosol)
   Genes: k141_1131_3232_2135 or k141_181_2084_1245

13. dATP:pyruvate 2-O-phosphotransferase, EC 2.7.1.40
   H+ + Phosphoenolpyruvate + dADP => Pyruvate + dATP  (cytosol)
   Genes: k141_855_605_1930

14. 2-Phospho-D-glycerate 2,3-phosphomutase, EC 5.4.2.12
   2-Phospho-D-glycerate <=> 3-Phosphoglycerate  (cytosol)
   Genes: k141_732_461_2008

15. ATP:3-phospho-D-glycerate 1-phosphotransferase, EC 2.7.2.3
   ATP + 3-Phosphoglycerate <=> ADP + 1,3-Bisphospho-D-glycerate  (cytosol)
   Genes: k141_861_2636_1389

16. ATP:Sedoheptulose 7-phosphate 1-phosphotransferase, EC 2.7.1.11
   ATP + Sedoheptulose7-phosphate => H+ + ADP + Sedoheptulose 1,7-bisphosphate  (cytosol)
   Genes: k141_1131_3232_2135 or k141_181_2084_1245

17. dGTP:pyruvate 2-O-phosphotransferase, EC 2.7.1.40
   H+ + Phosphoenolpyruvate + dGDP => Pyruvate + dGTP  (cytosol)
   Genes: k141_855_605_1930

18. NTP:pyruvate O2-phosphotransferase, EC 2.7.1.40
   H+ + Phosphoenolpyruvate + NDP => Pyruvate + NTP  (cytosol)
   Genes: k141_855_605_1930

19. ATP:D-tagatose-6-phosphate 1-phosphotransferase, EC 2.7.1.11
   ATP + D-Tagatose 6-phosphate => H+ + ADP + D-Tagatose 1,6-biphosphate  (cytosol)
   Genes: k141_1131_3232_2135 or k141_181_2084_1245

20. ATP:D-fructose-6-phosphate 1-phosphotransferase, EC 2.7.1.11
   ATP + 6-O-phosphonato-beta-D-fructofuranose => H+ + ADP + 1,6-di-O-phosphonato-beta-D-fructofuranose  (cytosol)
   Genes: k141_1131_3232_2135 or k141_181_2084_1245

21. CTP:pyruvate 2-O-phosphotransferase, EC 2.7.1.40
   H+ + Phosphoenolpyruvate + CDP => Pyruvate + CTP  (cytosol)
   Genes: k141_855_605_1930

22. CTP:D-fructose-6-phosphate 1-phosphotransferase, EC 2.7.1.11
   CTP + D-fructose-6-phosphate => H+ + CDP + D-fructose-1,6-bisphosphate  (cytosol)
   Genes: k141_1131_3232_2135 or k141_181_2084_1245

23. CTP:Sedoheptulose 7-phosphate 1-phosphotransferase, EC 2.7.1.11
   CTP + Sedoheptulose7-phosphate => H+ + CDP + Sedoheptulose 1,7-bisphosphate  (cytosol)
   Genes: k141_1131_3232_2135 or k141_181_2084_1245

24. CTP:D-Tagatose 6-phosphate 1-phosphotransferase, EC 2.7.1.11
   CTP + D-Tagatose 6-phosphate => H+ + CDP + D-Tagatose 1,6-biphosphate  (cytosol)
   Genes: k141_1131_3232_2135 or k141_181_2084_1245

25. CTP:D-fructose-6-phosphate 1-phosphotransferase, EC 2.7.1.11
   CTP + 6-O-phosphonato-beta-D-fructofuranose => H+ + CDP + 1,6-di-O-phosphonato-beta-D-fructofuranose  (cytosol)
   Genes: k141_1131_3232_2135 or k141_181_2084_1245

26. ITP:pyruvate 2-O-phosphotransferase, EC 2.7.1.40
   H+ + Phosphoenolpyruvate + IDP => Pyruvate + ITP  (cytosol)
   Genes: k141_855_605_1930

27. ITP:D-fructose-6-phosphate 1-phosphotransferase, EC 2.7.1.11
   ITP + D-fructose-6-phosphate => H+ + IDP + D-fructose-1,6-bisphosphate  (cytosol)
   Genes: k141_1131_3232_2135 or k141_181_2084_1245

28. ITP:Sedoheptulose 7-phosphate 1-phosphotransferase, EC 2.7.1.11
   ITP + Sedoheptulose7-phosphate => H+ + IDP + Sedoheptulose 1,7-bisphosphate  (cytosol)
   Genes: k141_1131_3232_2135 or k141_181_2084_1245

29. ITP:D-Tagatose 6-phosphate 1-phosphotransferase, EC 2.7.1.11
   ITP + D-Tagatose 6-phosphate => H+ + IDP + D-Tagatose 1,6-biphosphate  (cytosol)
   Genes: k141_1131_3232_2135 or k141_181_2084_1245

30. ITP:D-fructose-6-phosphate 1-phosphotransferase, EC 2.7.1.11
   ITP + 6-O-phosphonato-beta-D-fructofuranose => H+ + IDP + 1,6-di-O-phosphonato-beta-D-fructofuranose  (cytosol)
   Genes: k141_1131_3232_2135 or k141_181_2084_1245

Subsystem: glycolysis II (from fructose 6-phosphate)